Generated by homology with MetaCyc database (JunGeng/Microbiota-D3): genome-scale metabolic model of [Ruminococcus] lactaris ATCC 29176
File Ruminococcus_lactaris_ATCC_29176_Metacyc.xml in the GitHub repository JunGeng/Microbiota-D3.
This file was generated using the exportModel function in RAVEN Toolbox 2.0 and OutputSBML in libSBML

The model has 602 reactions, 847 metabolites and 530 genes. Metabolites by compartment: system 847.

Subsystems (reactions, genes):
- Reactions with no subsystem: 206, 204
- tRNA charging: 18, 18
- Bifidobacterium shunt: 12, 14
- heterolactic fermentation: 10, 13
- glycolysis III (from glucose): 10, 12
- cob(II)yrinate a,c-diamide biosynthesis I (early cobalt insertion): 10, 9
- L-histidine biosynthesis: 9, 8
- gluconeogenesis I: 9, 10
- glycolysis I (from glucose 6-phosphate): 9, 11
- palmitate biosynthesis II (bacteria and plants): 9, 4
- methylerythritol phosphate pathway I: 8, 9
- folate transformations II: 8, 6
- formaldehyde assimilation III (dihydroxyacetone cycle): 8, 7
- glycolysis II (from fructose 6-phosphate): 8, 10
- glycolysis IV (plant cytosol): 8, 10
- gluconeogenesis II (Methanobacterium thermoautotrophicum): 8, 10
- palmitate biosynthesis I (animals and fungi): 8, 3
- superpathway of glucose and xylose degradation: 7, 9
- methylerythritol phosphate pathway II: 7, 8
- purine nucleobases degradation II (anaerobic): 7, 6
- UDP-N-acetylmuramoyl-pentapeptide biosynthesis I (meso-diaminopimelate containing): 7, 7
- UDP-N-acetylmuramoyl-pentapeptide biosynthesis II (lysine-containing): 7, 7
- anhydromuropeptides recycling I: 7, 6
- gluconeogenesis III: 7, 8
- Calvin-Benson-Bassham cycle: 7, 6
- L-lysine biosynthesis VI: 7, 7
- Rubisco shunt: 7, 7
- L-tryptophan biosynthesis: 6, 7
- N10-formyl-tetrahydrofolate biosynthesis: 6, 5
- folate transformations I: 6, 5
- glycerol degradation to butanol: 6, 7
- mixed acid fermentation: 6, 7
- type I lipoteichoic acid biosynthesis (S. aureus): 6, 5
- formaldehyde assimilation II (assimilatory RuMP Cycle): 6, 6
- glycolysis V (Pyrococcus): 6, 8
- L-lysine biosynthesis I: 6, 6
- L-lysine biosynthesis II: 6, 6
- L-lysine biosynthesis III: 6, 6
- UDP-N-acetyl-D-glucosamine biosynthesis I: 5, 4
- inosine-5'-phosphate biosynthesis II: 5, 4
- L-methionine biosynthesis I: 5, 5
- partial TCA cycle (obligate autotrophs): 5, 6
- UDP-N-acetyl-D-galactosamine biosynthesis II: 5, 5
- TCA cycle IV (2-oxoglutarate decarboxylase): 5, 6
- methylaspartate cycle: 5, 6
- reductive acetyl coenzyme A pathway I (homoacetogenic bacteria): 5, 4
- L-arginine biosynthesis IV (archaebacteria): 5, 6
- UDP-N-acetylmuramoyl-pentapeptide biosynthesis III (meso-diaminopimelate containing): 5, 5
- bile acids degradation: 5, 3
- L-arginine biosynthesis II (acetyl cycle): 5, 6
- UDP-N-acetyl-D-galactosamine biosynthesis III: 4, 3
- UDP-N-acetyl-D-glucosamine biosynthesis II: 4, 4
- NAD de novo biosynthesis I (from aspartate): 4, 4
- pyruvate fermentation to butanol I: 4, 4
- inosine-5'-phosphate biosynthesis I: 4, 3
- guanosine ribonucleotides de novo biosynthesis: 4, 4
- 5-aminoimidazole ribonucleotide biosynthesis I: 4, 4
- CDP-diacylglycerol biosynthesis III: 4, 4
- L-citrulline biosynthesis: 4, 4
- L-proline biosynthesis III: 4, 4
- 1,3-propanediol biosynthesis (engineered): 4, 5
- glycogen degradation I: 4, 4
- Entner-Doudoroff pathway II (non-phosphorylative): 4, 5
- Entner-Doudoroff pathway I: 4, 5
- sucrose biosynthesis I (from photosynthesis): 4, 4
- D-galactose degradation I (Leloir pathway): 4, 4
- D-galactose degradation V (Leloir pathway): 4, 4
- TCA cycle I (prokaryotic): 4, 5
- TCA cycle V (2-oxoglutarate:ferredoxin oxidoreductase): 4, 5
- TCA cycle VII (acetate-producers): 4, 5
- L-isoleucine biosynthesis I (from threonine): 4, 5
- thiazole biosynthesis I (facultative anaerobic bacteria): 4, 7
- thiazole biosynthesis II (aerobic bacteria): 4, 6
- pyrimidine deoxyribonucleotides biosynthesis from CTP: 4, 3
- UMP biosynthesis III: 4, 6
- ethylene biosynthesis V (engineered): 4, 6
- chorismate biosynthesis from 3-dehydroquinate: 4, 5
- spermidine biosynthesis II: 4, 4
- L-arginine biosynthesis I (via L-ornithine): 4, 5
- L-arginine biosynthesis III (via N-acetyl-L-citrulline): 4, 5
- anaerobic energy metabolism (invertebrates, cytosol): 4, 4
- C4 photosynthetic carbon assimilation cycle, PEPCK type: 4, 4
- (5Z)-dodecenoate biosynthesis I: 4, 3
- peptidoglycan biosynthesis II (staphylococci): 4, 4
- 1-butanol autotrophic biosynthesis (engineered): 4, 5
- pentose phosphate pathway (non-oxidative branch): 4, 3
- poly(3-O-beta-D-glucopyranosyl-N-acetylgalactosamine 1-phosphate) wall teichoic acid biosynthesis: 4, 3
- CDP-diacylglycerol biosynthesis I: 3, 3
- nicotine biosynthesis: 3, 3
- superpathway of nicotine biosynthesis: 3, 3
- purine ribonucleosides degradation: 3, 1
- inosine-5'-phosphate biosynthesis III: 3, 3
- L-methionine biosynthesis IV (archaea): 3, 3
- S-adenosyl-L-methionine cycle I: 3, 3
- pyruvate fermentation to hexanol (engineered): 3, 2
- ppGpp biosynthesis: 3, 2
- 5-aminoimidazole ribonucleotide biosynthesis II: 3, 4
- superpathway of 5-aminoimidazole ribonucleotide biosynthesis: 3, 4
- formaldehyde assimilation I (serine pathway): 3, 4
- CDP-diacylglycerol biosynthesis II: 3, 3
- glucosylglycerol biosynthesis: 3, 5
- L-Ndelta-acetylornithine biosynthesis: 3, 3
- L-ornithine biosynthesis II: 3, 3
- L-proline biosynthesis I: 3, 3
- sucrose biosynthesis II: 3, 3
- sucrose degradation III (sucrose invertase): 3, 4
- starch biosynthesis: 3, 5
- TCA cycle II (plants and fungi): 3, 4
- TCA cycle VIII (helicobacter): 3, 4
- incomplete reductive TCA cycle: 3, 3
- reductive TCA cycle I: 3, 3
- superpathway of glyoxylate cycle and fatty acid degradation: 3, 3
- sucrose degradation II (sucrose synthase): 3, 4
- sucrose degradation IV (sucrose phosphorylase): 3, 4
- formate assimilation into 5,10-methylenetetrahydrofolate: 3, 2
- flavin biosynthesis I (bacteria and plants): 3, 2
- flavin biosynthesis III (fungi): 3, 2
- tRNA-uridine 2-thiolation (bacteria): 3, 4
- pyrimidine deoxyribonucleotide phosphorylation: 3, 2
- pyrimidine deoxyribonucleotides de novo biosynthesis I: 3, 2
- pyrimidine deoxyribonucleotides de novo biosynthesis IV: 3, 2
- superpathway of pyrimidine deoxyribonucleotides de novo biosynthesis (E. coli): 3, 2
- L-isoleucine biosynthesis III: 3, 4
- UMP biosynthesis I: 3, 4
- UMP biosynthesis II: 3, 4
- pyrimidine deoxyribonucleosides degradation: 3, 2
- UTP and CTP de novo biosynthesis: 3, 3
- urea cycle: 3, 3
- adenosine ribonucleotides de novo biosynthesis: 3, 3
- L-cysteine biosynthesis VI (from L-methionine): 3, 3
- (5Z)-dodecenoate biosynthesis II: 3, 3
- peptidoglycan biosynthesis IV (Enterococcus faecium): 3, 3
- Entner-Doudoroff pathway III (semi-phosphorylative): 3, 4
- photosynthetic 3-hydroxybutanoate biosynthesis (engineered): 3, 4
- coenzyme A biosynthesis I (prokaryotic): 3, 2
- 3-hydroxypropanoate cycle: 3, 3
- 3-hydroxypropanoate/4-hydroxybutanate cycle: 3, 3
- biotin-carboxyl carrier protein assembly: 3, 3
- fatty acid biosynthesis initiation I: 3, 3
- pentose phosphate pathway (partial): 3, 2
- queuosine biosynthesis: 3, 3
- poly(ribitol phosphate) wall teichoic acid biosynthesis I (B. subtilis): 3, 4
- poly(ribitol phosphate) wall teichoic acid biosynthesis II (S. aureus): 3, 3
- L-proline biosynthesis II (from arginine): 3, 3
- pyruvate fermentation to propanoate II (acrylate pathway): 2, 1
- CMP-legionaminate biosynthesis I: 2, 2
- pyruvate fermentation to butanol II (engineered): 2, 2
- adenine and adenosine salvage III: 2, 2
- inosine 5'-phosphate degradation: 2, 2
- adenine salvage: 2, 3
- L-methionine biosynthesis III: 2, 2
- L-methionine biosynthesis II (plants): 2, 2
- S-adenosyl-L-methionine cycle II: 2, 2
- tetrahydrofolate biosynthesis: 2, 3
- 6-hydroxymethyl-dihydropterin diphosphate biosynthesis I: 2, 3
- 6-hydroxymethyl-dihydropterin diphosphate biosynthesis IV (Plasmodium): 2, 3
- guanine and guanosine salvage: 2, 2
- tRNA-uridine 2-thiolation (yeast mitochondria): 2, 3
- purine deoxyribonucleosides salvage: 2, 2
- folate polyglutamylation: 2, 2
- glycine betaine degradation I: 2, 2
- N-acetylglucosamine degradation I: 2, 2
- chitin derivatives degradation: 2, 2
- GDP-glucose biosynthesis: 2, 2
- glucose and glucose-1-phosphate degradation: 2, 2
- trehalose degradation I (low osmolarity): 2, 2
- trehalose degradation V: 2, 2
- glycogen biosynthesis I (from ADP-D-Glucose): 2, 4
- D-galactarate degradation I: 2, 2
- D-glucarate degradation I: 2, 2
- tetrahydrofolate salvage from 5,10-methenyltetrahydrofolate: 2, 2
- mycolyl-arabinogalactan-peptidoglycan complex biosynthesis: 2, 2
- superpathway of UDP-glucose-derived O-antigen building blocks biosynthesis: 2, 2
- nucleoside and nucleotide degradation (archaea): 2, 2
- D-galactose detoxification: 2, 2
- stachyose degradation: 2, 2
- TCA cycle III (animals): 2, 3
- anaerobic energy metabolism (invertebrates, mitochondrial): 2, 2
- reductive TCA cycle II: 2, 2
- D-sorbitol degradation I: 2, 3
- flavin biosynthesis II (archaea): 2, 2
- flavin biosynthesis IV (mammalian): 2, 1
- pyrimidine deoxyribonucleotides de novo biosynthesis II: 2, 2
- pyrimidine deoxyribonucleotides de novo biosynthesis III: 2, 1
- dTDP-3-acetamido-3,6-dideoxy-alpha-D-glucose biosynthesis: 2, 2
- dTDP-3-acetamido-alpha-D-fucose biosynthesis: 2, 2
- dTDP-4-O-demethyl-beta-L-noviose biosynthesis: 2, 2
- dTDP-6-deoxy-alpha-D-allose biosynthesis: 2, 2
- dTDP-D-beta-fucofuranose biosynthesis: 2, 2
- dTDP-D-desosamine biosynthesis: 2, 2
- dTDP-D-forosamine biosynthesis: 2, 2
- dTDP-D-olivose, dTDP-D-oliose and dTDP-D-mycarose biosynthesis: 2, 2
- dTDP-D-ravidosamine and dTDP-4-acetyl-D-ravidosamine biosynthesis: 2, 2
- dTDP-L-daunosamine biosynthesis: 2, 2
- dTDP-L-megosamine biosynthesis: 2, 2
- dTDP-L-mycarose biosynthesis: 2, 2
- dTDP-L-olivose biosynthesis: 2, 2
- dTDP-L-rhamnose biosynthesis: 2, 2
- dTDP-N-acetylthomosamine biosynthesis: 2, 2
- dTDP-N-acetylviosamine biosynthesis: 2, 2
- dTDP-alpha-D-mycaminose biosynthesis: 2, 2
- dTDP-beta-L-4-epi-vancosamine biosynthesis: 2, 2
- dTDP-beta-L-digitoxose biosynthesis: 2, 2
- L-isoleucine biosynthesis II: 2, 3
- L-isoleucine biosynthesis IV: 2, 3
- 3-dehydroquinate biosynthesis I: 2, 2
- teichuronic acid biosynthesis (B. subtilis 168): 2, 2
- pyrimidine ribonucleosides degradation: 2, 2
- pyrimidine deoxyribonucleosides salvage: 2, 2
- adenosylcobalamin salvage from cobalamin: 2, 2
- cobalamin salvage (eukaryotic): 2, 2
- L-glutamine biosynthesis III: 2, 3
- L-phenylalanine biosynthesis I: 2, 1
- L-tyrosine biosynthesis II: 2, 2
- L-citrulline degradation: 2, 2
- CMP phosphorylation: 2, 2
- cardiolipin biosynthesis I: 2, 2
- 3-dehydroquinate biosynthesis II (archaea): 2, 2
- L-homoserine biosynthesis: 2, 2
- ectoine biosynthesis: 2, 2
- grixazone biosynthesis: 2, 2
- norspermidine biosynthesis: 2, 2
- nitric oxide biosynthesis II (mammals): 2, 2
- C4 photosynthetic carbon assimilation cycle, NAD-ME type: 2, 2
- autoinducer AI-2 biosynthesis I: 2, 2
- autoinducer AI-2 biosynthesis II (Vibrio): 2, 2
- L-cysteine biosynthesis I: 2, 2
- L-valine biosynthesis: 2, 3
- pyruvate fermentation to (S)-acetoin: 2, 3
- pyruvate fermentation to isobutanol (engineered): 2, 3
- L-lysine fermentation to acetate and butanoate: 2, 2
- acetate and ATP formation from acetyl-CoA I: 2, 2
- acetylene degradation: 2, 2
- ethanolamine utilization: 2, 2
- gallate degradation III (anaerobic): 2, 2
- methanogenesis from acetate: 2, 2
- purine nucleobases degradation I (anaerobic): 2, 2
- pyruvate fermentation to acetate II: 2, 2
- pyruvate fermentation to acetate IV: 2, 2
- superpathway of fermentation (Chlamydomonas reinhardtii): 2, 2
- UDP-N,N'-diacetylbacillosamine biosynthesis: 2, 2
- palmitoleate biosynthesis I (from (5Z)-dodec-5-enoate): 2, 1
- fatty acid elongation -- saturated: 2, 3
- di-trans,poly-cis-undecaprenyl phosphate biosynthesis: 2, 2
- glyoxylate assimilation: 2, 2
- octanoyl-[acyl-carrier protein] biosynthesis (mitochondria, yeast): 2, 3
- 8-amino-7-oxononanoate biosynthesis I: 2, 1
- glutaminyl-tRNAgln biosynthesis via transamidation: 2, 3
- adenosylcobinamide-GDP biosynthesis from cobyrinate a,c-diamide: 2, 2
- L-lysine biosynthesis V: 2, 2
- trans-zeatin biosynthesis: 2, 1
- NAD/NADP-NADH/NADPH cytosolic interconversion (yeast): 2, 2
- L-homomethionine biosynthesis: 2, 2
- L-phenylalanine degradation IV (mammalian, via side chain): 2, 3
- type IV lipoteichoic acid biosynthesis (S. pneumoniae): 2, 5
- poly(glycerol phosphate) wall teichoic acid biosynthesis: 2, 2
- NAD biosynthesis from 2-amino-3-carboxymuconate semialdehyde: 2, 2
- L-arginine degradation VI (arginase 2 pathway): 2, 2
- L-ornithine degradation II (Stickland reaction): 2, 2
- L-cysteine biosynthesis IX (Trichomonas vaginalis): 2, 2
- L-serine biosynthesis I: 2, 2
- chitin biosynthesis: 2, 2
- coenzyme A biosynthesis II (eukaryotic): 2, 2
- NAD salvage pathway II (PNC IV cycle): 2, 2
- formaldehyde oxidation VII (THF pathway): 2, 1
- diacylglycerol and triacylglycerol biosynthesis: 1, 1
- L-lactaldehyde degradation (anaerobic): 1, 1
- pyruvate fermentation to lactate: 1, 2
- butanol and isobutanol biosynthesis (engineered): 1, 2
- CMP-3-deoxy-D-manno-octulosonate biosynthesis: 1, 1
- CMP-8-amino-3,8-dideoxy-D-manno-octulosonate biosynthesis: 1, 1
- adenosine nucleotides degradation II: 1, 1
- L-tryptophan degradation IV (via indole-3-lactate): 1, 1
- L-tryptophan degradation XIII (Stickland reaction): 1, 1
- adenosine nucleotides degradation I: 1, 1
- bacimethrin and bacimethrin pyrophosphate biosynthesis: 1, 1
- [2Fe-2S] iron-sulfur cluster biosynthesis: 1, 2
- 4-hydroxybenzoate biosynthesis I (eukaryotes): 1, 1
- L-tyrosine degradation V (Stickland reaction): 1, 1
- L-methionine salvage from L-homocysteine: 1, 1
- fructoselysine and psicoselysine degradation: 1, 1
- 3,8-divinyl-chlorophyllide a biosynthesis II (anaerobic): 1, 2
- heme b biosynthesis II (anaerobic): 1, 2
- 6-hydroxymethyl-dihydropterin diphosphate biosynthesis II (Methanocaldococcus): 1, 1
- 6-hydroxymethyl-dihydropterin diphosphate biosynthesis III (Chlamydia): 1, 1
- 6-hydroxymethyl-dihydropterin diphosphate biosynthesis V (Pyrococcus): 1, 1
- guanine and guanosine salvage II: 1, 1
- S-methyl-5-thio-alpha-D-ribose 1-phosphate degradation I: 1, 1
- drosopterin and aurodrosopterin biosynthesis: 1, 2
- erythro-tetrahydrobiopterin biosynthesis I: 1, 2
- erythro-tetrahydrobiopterin biosynthesis II: 1, 2
- preQ0 biosynthesis: 1, 2
- tetrahydromonapterin biosynthesis: 1, 2
- threo-tetrahydrobiopterin biosynthesis: 1, 2
- methylglyoxal degradation I: 1, 1
- glycine betaine degradation II (mammalian): 1, 1
- glycine biosynthesis I: 1, 1
- photorespiration: 1, 1
- muropeptide degradation: 1, 1
- ethylene glycol degradation: 1, 1
- L-glutamate biosynthesis III: 1, 1
- nitrate reduction V (assimilatory): 1, 1
- nitrate reduction VI (assimilatory): 1, 1
- L-glutamate biosynthesis IV: 1, 2
- ammonia assimilation cycle I: 1, 2
- chitin degradation I (archaea): 1, 1
- trehalose degradation II (cytosolic): 1, 1
- trehalose degradation IV: 1, 1
- 2-O-alpha-mannosyl-D-glycerate degradation: 1, 1
- glycolate and glyoxylate degradation I: 1, 1
- anhydromuropeptides recycling II: 1, 1
- aminopropylcadaverine biosynthesis: 1, 1
- O-antigen building blocks biosynthesis (E. coli): 1, 1
- UDP-alpha-D-galactofuranose biosynthesis: 1, 1
- protein O-[N-acetyl]-glucosylation: 1, 1
- guanosine nucleotides degradation III: 1, 1
- pyruvate fermentation to propanoate I: 1, 1
- D-serine degradation: 1, 1
- L-cysteine degradation II: 1, 1
- L-serine degradation: 1, 1
- L-tryptophan degradation II (via pyruvate): 1, 1
- felinine and 3-methyl-3-sulfanylbutan-1-ol biosynthesis: 1, 1
- glutathione-mediated detoxification I: 1, 1
- L-cysteine biosynthesis III (from L-homocysteine): 1, 1
- L-methionine degradation II: 1, 1
- L-threonine degradation I: 1, 1
- hypoglycin biosynthesis: 1, 1
- mannitol cycle: 1, 2
- sucrose degradation I (sucrose phosphotransferase): 1, 2
- sucrose degradation VII (sucrose 3-dehydrogenase): 1, 2
- carbon tetrachloride degradation II: 1, 1
- phosphatidate biosynthesis (yeast): 1, 1
- phospholipid remodeling (phosphatidate, yeast): 1, 1
- detoxification of reactive carbonyls in chloroplasts: 1, 1
- methylglyoxal degradation III: 1, 1
- putrescine degradation II: 1, 1
- brassicicene C biosynthesis: 1, 1
- fusicoccin A biosynthesis: 1, 1
- geranylgeranyl diphosphate biosynthesis: 1, 1
- methyl phomopsenoate biosynthesis: 1, 1
- ophiobolin F biosynthesis: 1, 1
- paspaline biosynthesis: 1, 1
- plaunotol biosynthesis: 1, 1
- stellatic acid biosynthesis: 1, 1
- L-alanine biosynthesis III: 1, 2
- molybdenum cofactor biosynthesis: 1, 2
- tRNA-uridine 2-thiolation (cytoplasmic): 1, 2
- tRNA-uridine 2-thiolation (mammalian mitochondria): 1, 2
- tRNA-uridine 2-thiolation (thermophilic bacteria): 1, 2
- D-allose degradation: 1, 1
- pyridoxal 5'-phosphate biosynthesis I: 1, 3
- DIBOA-glucoside biosynthesis: 1, 1
- nicotinate degradation III: 1, 3
- phosphatidate metabolism, as a signaling molecule: 1, 1
- guanosine deoxyribonucleotides de novo biosynthesis I: 1, 1
- guanosine deoxyribonucleotides de novo biosynthesis II: 1, 1
- xylitol degradation: 1, 1
- N6-L-threonylcarbamoyladenosine37-modified tRNA biosynthesis: 1, 1
- pyrimidine ribonucleosides salvage I: 1, 1
- pyrimidine ribonucleosides salvage II: 1, 1
- UTP and CTP dephosphorylation I: 1, 1
- UTP and CTP dephosphorylation II: 1, 1
- glyoxylate cycle: 1, 2
- L-phenylalanine biosynthesis II: 1, 1
- L-tyrosine biosynthesis I: 1, 1
- L-tyrosine biosynthesis III: 1, 1
- bacilysin biosynthesis: 1, 1
- salinosporamide A biosynthesis: 1, 1
- glycocholate metabolism (bacteria): 1, 1
- allantoin degradation IV (anaerobic): 1, 1
- guadinomine B biosynthesis: 1, 1
- tunicamycin biosynthesis: 1, 1
- lactose degradation III: 1, 1
- L-asparagine biosynthesis II: 1, 1
- 4-hydroxy-2(1H)-quinolone biosynthesis: 1, 3
- acridone alkaloid biosynthesis: 1, 3
- staphyloxanthin biosynthesis: 1, 1
- L-alanine biosynthesis I: 1, 1
- L-alanine degradation I: 1, 1
- L-alanine biosynthesis II: 1, 1
- L-alanine degradation II (to D-lactate): 1, 1
- L-alanine degradation III: 1, 1
- L-arginine degradation III (arginine decarboxylase/agmatinase pathway): 1, 1
- putrescine biosynthesis I: 1, 1
- putrescine biosynthesis IV: 1, 1
- L-ornithine biosynthesis I: 1, 1
- L-homocysteine biosynthesis: 1, 2
- pyruvate fermentation to (R)-acetoin I: 1, 2
- pyruvate fermentation to (R)-acetoin II: 1, 2
- glycine degradation (Stickland reaction): 1, 1
- protein N-glycosylation (bacterial): 1, 1
- protein O-glycosylation (Neisseria): 1, 1
- 2-acetamido-4-amino-2,4,6-trideoxy-alpha-D-galactosyl-diphospho-ditrans,octacis-undecaprenol biosynthesis: 1, 1
- UDP-N-acetyl-alpha-D-fucosamine biosynthesis: 1, 1
- UDP-N-acetyl-alpha-D-quinovosamine biosynthesis: 1, 1
- UDP-yelosamine biosynthesis: 1, 1
- D-serine metabolism: 1, 1
- vancomycin resistance II: 1, 1
- triclosan resistance: 1, 1
- cis-vaccenate biosynthesis: 1, 1
- fatty acid biosynthesis initiation II: 1, 1
- superpathway of fatty acid biosynthesis initiation (E. coli): 1, 1
- aminopropanol phosphate biosynthesis I: 1, 1
- NADH repair: 1, 1
- stearate biosynthesis II (bacteria and plants): 1, 1
- stearate biosynthesis III (fungi): 1, 1
- L-asparagine degradation III (mammalian): 1, 1
- L-aspartate biosynthesis: 1, 1
- L-aspartate degradation I: 1, 1
- L-aspartate degradation II: 1, 1
- L-glutamate degradation II: 1, 1
- candicidin biosynthesis: 1, 1
- fatty acid biosynthesis (plant mitochondria): 1, 1
- mupirocin biosynthesis: 1, 1
- peptidoglycan biosynthesis V (beta-lactam resistance): 1, 1
- L-glutamate degradation VII (to butanoate): 1, 1
- isopropanol biosynthesis (engineered): 1, 1
- pyruvate fermentation to acetate I: 1, 1
- pyruvate fermentation to acetate III: 1, 1
- pyruvate fermentation to acetate VI: 1, 1
- pyruvate fermentation to acetate VII: 1, 1
- pyruvate fermentation to acetone: 1, 1
- pyruvate fermentation to butanoate: 1, 1
- pyruvate fermentation to ethanol III: 1, 1
- reductive monocarboxylic acid cycle: 1, 1
- thioredoxin pathway: 1, 2
- gallate biosynthesis: 1, 1
- quinate degradation I: 1, 1
- quinate degradation II: 1, 1
- biotin biosynthesis from 8-amino-7-oxononanoate I: 1, 1
- biotin biosynthesis from 8-amino-7-oxononanoate II: 1, 1
- juvenile hormone III biosynthesis I: 1, 1
- 2-carboxy-1,4-naphthoquinol biosynthesis: 1, 1
- tetrapyrrole biosynthesis I (from glutamate): 1, 1
- glutathione-mediated detoxification II: 1, 1
- L-selenocysteine biosynthesis I (bacteria): 1, 1
- L-selenocysteine biosynthesis II (archaea and eukaryotes): 1, 1
- L-asparagine biosynthesis III (tRNA-dependent): 1, 1
- gamma-glutamyl cycle: 1, 1
- glutathione degradation (DUG pathway - yeast): 1, 1
- adenosylcobinamideGDP salvage from cobinamide II: 1, 1
- superpathway of adenosylcobalamin salvage from cobinamide II: 1, 1
- cis-zeatin biosynthesis: 1, 1
- cob(II)yrinate a,c-diamide biosynthesis II (late cobalt incorporation): 1, 1
- peptidoglycan cross-bridge biosynthesis II (E. faecium): 1, 1
- fructose degradation: 1, 1
- L-glutamate degradation V (via hydroxyglutarate): 1, 1
- ATP biosynthesis: 1, 4
- meso-butanediol biosynthesis I: 1, 1
- 5-methoxybenzimidazolyl adenosylcobamide biosynthesis from adenosylcobinamide-GDP: 1, 1
- methylglyoxal degradation IV: 1, 3
- methylglyoxal degradation V: 1, 3
- penicillin G and penicillin V biosynthesis: 1, 2
- phenylacetate degradation I (aerobic): 1, 2
- phenylacetate degradation II (anaerobic): 1, 2
- L-phenylalanine degradation VI (Stickland reaction): 1, 1
- alginate biosynthesis II (bacterial): 1, 1
- toxoflavin biosynthesis: 1, 1
- ribose phosphorylation: 1, 1
- 5,6-dimethylbenzimidazole biosynthesis I (aerobic): 1, 1
- roseoflavin biosynthesis: 1, 1
- oleandomycin activation/inactivation: 1, 4
- pyridoxal 5'-phosphate biosynthesis II: 1, 1
- xanthine and xanthosine salvage: 1, 1
- pyrimidine nucleobases salvage I: 1, 1
- UDP-alpha-D-galactose biosynthesis: 1, 1
- colanic acid building blocks biosynthesis: 1, 1
- UDP-N-acetyl-alpha-D-mannosaminouronate biosynthesis: 1, 1
- UDP-N-acetyl-D-galactosamine biosynthesis I: 1, 1
- dimethylsulfoniopropanoate biosynthesis III (algae): 1, 1
- ethylene biosynthesis III (microbes): 1, 1
- calystegine biosynthesis: 1, 1
- sucrose degradation V (sucrose alpha-glucosidase): 1, 2
- Methanobacterium thermoautotrophicum biosynthetic metabolism: 1, 1
- PRPP biosynthesis: 1, 1
- 4-amino-2-methyl-5-diphosphomethylpyrimidine biosynthesis (yeast): 1, 1
- L-threonine biosynthesis: 1, 1
- L-threonine degradation V: 1, 1
- propanoyl CoA degradation I: 1, 1
- fermentation to 2-methylbutanoate: 1, 1
- thiamine diphosphate biosynthesis III (Staphylococcus): 1, 1
- thiamine diphosphate biosynthesis IV (eukaryotes): 1, 1
- thiamine salvage III: 1, 1
- thiamine salvage IV (yeast): 1, 1
- L-phenylalanine biosynthesis III (cytosolic, plants): 1, 1
- D-galactosamine and N-acetyl-D-galactosamine degradation: 1, 1
- N-acetyl-D-galactosamine degradation: 1, 1
- galactitol degradation: 1, 1
- lactose and galactose degradation I: 1, 1
- UDP-alpha-D-glucose biosynthesis I: 1, 1
- glycogen biosynthesis III (from alpha-maltose 1-phosphate): 1, 1
- glycogen degradation II: 1, 1
- starch degradation III: 1, 1
- starch degradation V: 1, 1
- streptomycin biosynthesis: 1, 1
- L-arginine degradation II (AST pathway): 1, 1
- cardiolipin biosynthesis II: 1, 1
- cardiolipin biosynthesis III: 1, 1
- phosphatidylglycerol biosynthesis I (plastidic): 1, 1
- phosphatidylglycerol biosynthesis II (non-plastidic): 1, 1
- sulfoacetaldehyde degradation I: 1, 1
- sulfolactate degradation II: 1, 1
- 5,6-dimethylbenzimidazole biosynthesis II (anaerobic): 1, 1
- 1,5-anhydrofructose degradation: 1, 1
- D-sorbitol biosynthesis I: 1, 1
- GDP-mannose biosynthesis: 1, 1
- formaldehyde oxidation I: 1, 1
- sucrose biosynthesis III: 1, 1
- spermidine biosynthesis I: 1, 1
- phosphopantothenate biosynthesis I: 1, 1
- D-cycloserine biosynthesis: 1, 1
- L-cysteine biosynthesis VII (from S-sulfo-L-cysteine): 1, 1
- seleno-amino acid biosynthesis (plants): 1, 1
- L-arginine degradation I (arginase pathway): 1, 1
- homocysteine and cysteine interconversion: 1, 1
- 2'-deoxymugineic acid phytosiderophore biosynthesis: 1, 1
- L-methionine degradation I (to L-homocysteine): 1, 1
- S-adenosyl-L-methionine biosynthesis: 1, 1
- ethylene biosynthesis I (plants): 1, 1
- aliphatic glucosinolate biosynthesis, side chain elongation cycle: 1, 1
- NAD salvage pathway I (PNC VI cycle): 1, 1
- NAD salvage pathway V (PNC V cycle): 1, 1
- pyridine nucleotide cycling (plants): 1, 1
- NAD phosphorylation and dephosphorylation: 1, 1
- NAD phosphorylation and transhydrogenation: 1, 1
- NAD/NADH phosphorylation and dephosphorylation: 1, 1
- NAD/NADP-NADH/NADPH mitochondrial interconversion (yeast): 1, 1
- L-arginine degradation IV (arginine decarboxylase/agmatine deiminase pathway): 1, 1
- putrescine biosynthesis II: 1, 1
- peptidoglycan maturation (meso-diaminopimelate containing): 1, 1
- galactolipid biosynthesis II: 1, 1
- S-methyl-5'-thioadenosine degradation I: 1, 1
- S-methyl-5'-thioadenosine degradation IV: 1, 1
- L-histidine degradation III: 1, 1
- 3-hydroxy-L-homotyrosine biosynthesis: 1, 1
- D-fructuronate degradation: 1, 1
- C4 photosynthetic carbon assimilation cycle, NADP-ME type: 1, 1
- leukotriene biosynthesis: 1, 1